One carbon pool by folate in Lactobacillus johnsonii FI9785
Subsystem of Lactobacillus johnsonii FI9785 (Tjmoutinho/Lactobacillus), a genome-scale metabolic model of Lactobacillus johnsonii FI9785. It holds 8 reactions and 6 genes.
The model file names no subsystems; reactions are grouped by the subsystem or pathway that their identifiers have in BiGG, VMH, KEGG or MetaCyc, so a group may be only a fragment of its pathway.

1. 5,10-methylenetetrahydrofolate:NADP+ oxidoreductase, EC 1.5.1.5
   NADP + 5-10-Methylenetetrahydrofolate <=> NADPH + 5-10-Methenyltetrahydrofolate  (cytosol)
   Genes: (633699_._4_._peg_._645 or 633699_._4_._peg_._891) and (633699_._4_._peg_._645 or 633699_._4_._peg_._891)

2. 5,10-Methenyltetrahydrofolate 5-hydrolase(decyclizing), EC 3.5.4.9
   H2O + 5-10-Methenyltetrahydrofolate <=> H+ + 10-Formyltetrahydrofolate  (cytosol)
   Genes: 633699_._4_._peg_._921 or ((633699_._4_._peg_._645 or 633699_._4_._peg_._891) and (633699_._4_._peg_._645 or 633699_._4_._peg_._891))

3. Formate:tetrahydrofolate ligase (ADP-forming), EC 6.3.4.3
   ATP + Formate + Tetrahydrofolate <=> ADP + Phosphate + 10-Formyltetrahydrofolate  (cytosol)
   Genes: 633699_._4_._peg_._921

4. 5-Formyltetrahydrofolate:L-glutamate N-formiminotransferase, EC 2.1.2.5
   L-Glutamate + 5-Formyltetrahydrofolate <=> H+ + Tetrahydrofolate + N-Formyl-L-glutamate  (cytosol)
   Genes: 633699_._4_._peg_._656

5. 5,6,7,8-Tetrahydrofolate:NADP+ oxidoreductase, EC 1.5.1.3
   NADP + Tetrahydrofolate <=> NADPH + H+ + Dihydrofolate  (cytosol)
   Genes: 633699_._4_._peg_._727

6. Dihydrofolate:NADP+ oxidoreductase, EC 1.5.1.3
   NADP + Dihydrofolate <=> NADPH + H+ + Folate  (cytosol)
   Genes: 633699_._4_._peg_._727

7. 5-Formyltetrahydrofolate cyclo-ligase (ADP-forming), EC 6.3.3.2
   ATP + 5-Formyltetrahydrofolate => ADP + Phosphate + 5-10-Methenyltetrahydrofolate  (cytosol)
   Genes: 633699_._4_._peg_._1340

8. 5-methyltetrahydrofolate:NAD+ oxidoreductase, EC 1.5.1.20
   NADH + H+ + 5-10-Methylenetetrahydrofolate => NAD + 5-Methyltetrahydrofolate  (cytosol)